One subsystem of EMBL GEMs Actinomyces polynesiensis MS2, a genome-scale metabolic model of Actinomyces polynesiensis MS2: 3 reactions and 2 genes.
The model file names no subsystems; reactions are grouped by the subsystem or pathway that their identifiers have in BiGG, VMH, KEGG or MetaCyc, so a group may be only a fragment of its pathway.

1. Deoxyadenosine kinase, EC 2.7.1.76
   ATP + Deoxyadenosine → ADP + DAMP + H+  (cytosol)
   Genes: WP_043534704.1

2. Deoxyguanosine kinase, EC 2.7.1.113, 2.7.1.145, 2.7.1.74
   ATP + Deoxyguanosine → ADP + DGMP + H+  (cytosol)
   Genes: WP_043534704.1

3. Nucleoside diphosphate kinase  ATPIDP, EC 2.7.4.6
   ATP + IDP → ADP + ITP  (cytosol)
   Genes: WP_043536404.1

Subsystem: Purine metabolism